38293.0 (lanl/friendlyNets): Pentose and glucuronate interconversions
Organism: Photobacterium damselae
4 reactions and 5 genes.
The model file names no subsystems; reactions are grouped by the subsystem or pathway that their identifiers have in BiGG, VMH, KEGG or MetaCyc, so a group may be only a fragment of its pathway.

1. 5-Dehydro-4-deoxy-D-glucuronate ketol-isomerase, EC 5.3.1.17
   5-Dehydro-4-deoxy-D-glucuronate <=> 2,5-Diketo-3-deoxy-D-gluconate  (cytosol)
   Genes: WP_154140904.1

2. 2-Dehydro-3-deoxy-D-gluconate:NAD+ 5-oxidoreductase, EC 1.1.1.125, 1.1.1.127
   2-keto-3-deoxygluconate + NAD <=> NADH + H+ + 2,5-Diketo-3-deoxy-D-gluconate  (cytosol)
   Genes: WP_069531908.1

3. UTP:alpha-D-glucose-1-phosphate uridylyltransferase, EC 2.7.7.9
   UTP + Glucose-1-phosphate => PPi + UDP-glucose  (cytosol)
   Genes: WP_154140329.1 or WP_154140316.1

4. UDP-glucose:NAD+ 6-oxidoreductase, EC 1.1.1.22
   2 NAD + UDP-glucose + H2O <=> 2 NADH + UDPglucuronate + 3 H+  (cytosol)
   Genes: WP_154140323.1